One subsystem of SRR9206030.asm1 (Gibbons-Lab/2021_microbiome_course_data), a genome-scale metabolic model of an organism or community that the file does not name: 114 reactions and 106 genes.
The model file names no subsystems; reactions are grouped by the subsystem or pathway that their identifiers have in BiGG, VMH, KEGG or MetaCyc, so a group may be only a fragment of its pathway.

1. 4-amino-4-deoxychorismate synthase, EC 2.6.1.85
   Chorismate + L-Glutamine => 4-amino-4-deoxychorismate + L-Glutamate  (cytosol)
   Genes: k141_17_33 or k141_94_100 or k141_94_99 or (k141_17_33 and k141_94_99) or (k141_94_100 and k141_94_99)

2. 4-aminobenzoate synthase, EC 4.1.3.38
   4-amino-4-deoxychorismate => 4-Aminobenzoate + H+ + Pyruvate  (cytosol)
   Genes: k141_17_32 or k141_17_33 or k141_76_86 or k141_94_99

3. Dihydropteroate synthase, EC 2.5.1.15
   4-Aminobenzoate + 6-hydroxymethyl-dihydropterin pyrophosphate => Dihydropteroate + Diphosphate  (cytosol)
   Genes: k141_73_147

4. Dihydrofolate synthase, EC 6.3.2.12, 6.3.2.17
   ATP + Dihydropteroate + L-Glutamate => ADP + 7,8-Dihydrofolate + H+ + Phosphate  (cytosol)
   Genes: k141_35_18

5. Dihydrofolate reductase, EC 1.5.1.3
   7,8-Dihydrofolate + H+ + NADPH <=> NADP+ + 5,6,7,8-Tetrahydrofolate  (cytosol)
   Genes: k141_26_142 or k141_26_143 or k141_73_17

6. 1-deoxy-D-xylulose 5-phosphate synthase, EC 2.2.1.7
   Glyceraldehyde 3-phosphate + H+ + Pyruvate => CO2 + 1-deoxy-D-xylulose 5-phosphate  (cytosol)
   Genes: k141_112_94 or k141_74_132

7. 1-deoxy-D-xylulose reductoisomerase, EC 1.1.1.267
   1-deoxy-D-xylulose 5-phosphate + H+ + NADPH => 2-C-methyl-D-erythritol 4-phosphate + NADP+  (cytosol)
   Genes: k141_26_247

8. 2-C-methyl-D-erythritol 4-phosphate cytidylyltransferase, EC 2.7.7.60
   2-C-methyl-D-erythritol 4-phosphate + CTP + H+ => 4-(cytidine 5'-diphospho)-2-C-methyl-D-erythritol + Diphosphate  (cytosol)
   Genes: k141_31_45 or k141_31_9

9. 4-(cytidine 5'-diphospho)-2-C-methyl-D-erythritol kinase, EC 2.7.1.148
   4-(cytidine 5'-diphospho)-2-C-methyl-D-erythritol + ATP => 2-phospho-4-(cytidine 5'-diphospho)-2-C-methyl-D-erythritol + ADP + H+  (cytosol)
   Genes: k141_24_90

10. 2-C-methyl-D-erythritol 2,4-cyclodiphosphate synthase, EC 4.6.1.12
   2-phospho-4-(cytidine 5'-diphospho)-2-C-methyl-D-erythritol => 2-C-methyl-D-erythritol 2,4-cyclodiphosphate + CMP  (cytosol)
   Genes: k141_31_9

11. 2C-methyl-D-erythritol 2,4 cyclodiphosphate dehydratase
   2-C-methyl-D-erythritol 2,4-cyclodiphosphate + NADH => 1-hydroxy-2-methyl-2-(E)-butenyl 4-diphosphate + H2O + NAD+  (cytosol)
   Genes: k141_65_102

12. 1-hydroxy-2-methyl-2-(E)-butenyl 4-diphosphate reductase (dmpp), EC 1.17.1.2
   1-hydroxy-2-methyl-2-(E)-butenyl 4-diphosphate + H+ + NADH => Dimethylallyl diphosphate + H2O + NAD+  (cytosol)
   Genes: k141_26_120 or k141_98_40

13. Dimethylallyltranstransferase, EC 2.5.1.1
   Dimethylallyl diphosphate + Isopentenyl diphosphate => Geranyl diphosphate + Diphosphate  (cytosol)
   Genes: k141_26_123 or k141_81_9

14. Geranyltranstransferase, EC 2.5.1.10
   Geranyl diphosphate + Isopentenyl diphosphate => Farnesyl diphosphate + Diphosphate  (cytosol)
   Genes: k141_26_123 or k141_73_86 or k141_81_9

15. Octaprenyl pyrophosphate synthase, EC 2.5.1.90
   Farnesyl diphosphate + 5 Isopentenyl diphosphate => All-trans-Octaprenyl diphosphate + 5 Diphosphate  (cytosol)
   Genes: k141_81_9

16. 1,4-dihydroxy-2-naphthoate octaprenyltransferase, EC 2.5.1.74
   1,4-Dihydroxy-2-naphthoate + H+ + All-trans-Octaprenyl diphosphate => 2-Demethylmenaquinol 8 + CO2 + Diphosphate  (cytosol)
   Genes: k141_20_34

17. S-adenosylmethione:2-demthylmenaquinole methyltransferase (menaquinone 8), EC 2.1.1.163
   2-Demethylmenaquinol 8 + S-Adenosyl-L-methionine => S-Adenosyl-L-homocysteine + H+ + Menaquinol 8  (cytosol)
   Genes: k141_98_124

18. Undecaprenyl diphosphate synthase, EC 2.5.1.31
   Farnesyl diphosphate + 8 Isopentenyl diphosphate + H+ => 8 Diphosphate + Undecaprenyl diphosphate  (cytosol)
   Genes: k141_73_86 or (k141_73_86 and k141_81_9)

19. 1-hydroxy-2-methyl-2-(E)-butenyl 4-diphosphate reductase (ipdp), EC 1.17.1.2
   1-hydroxy-2-methyl-2-(E)-butenyl 4-diphosphate + H+ + NADH => H2O + Isopentenyl diphosphate + NAD+  (cytosol)
   Genes: k141_98_40

20. Pyridoxine 5'-phosphate synthase
   1-deoxy-D-xylulose 5-phosphate + NAD+ + O-Phospho-4-hydroxy-L-threonine => CO2 + 2 H2O + H+ + NADH + Pyridoxine 5'-phosphate + Phosphate  (cytosol)
   Genes: k141_31_40 or (k141_31_40 and k141_98_1)

21. Pyridoxine 5'-phosphate oxidase, EC 1.4.3.5
   O2 + Pyridoxine 5'-phosphate => Hydrogen peroxide + Pyridoxal 5'-phosphate  (cytosol)
   Genes: k141_86_167

22. D-alanine transaminase
   D-Alanine + Pyridoxal 5'-phosphate => Pyridoxamine 5'-phosphate + Pyruvate  (cytosol)
   Genes: k141_15_11

23. Hypothetical enyme, EC 3.1.3.74
   H2O + Pyridoxamine 5'-phosphate => Phosphate + Pyridoxamine  (cytosol)

24. Pyridoxamine kinase, EC 2.7.1.35
   ATP + Pyridoxamine => ADP + H+ + Pyridoxamine 5'-phosphate  (cytosol)
   Genes: k141_87_77

25. Pyridoxamine 5'-phosphate oxidase, EC 1.4.3.5
   H2O + O2 + Pyridoxamine 5'-phosphate => Hydrogen peroxide + Ammonium + Pyridoxal 5'-phosphate  (cytosol)
   Genes: k141_86_167

26. Alanine transaminase
   L-Alanine + Pyridoxal 5'-phosphate => Pyridoxamine 5'-phosphate + Pyruvate  (cytosol)
   Genes: k141_15_11

27. Pyridoxal 5-phosphate phosphatase, EC 3.1.3.74
   H2O + Pyridoxal 5'-phosphate => Phosphate + Pyridoxal  (cytosol)
   Genes: k141_19_20

28. Pyridoxine 5-phosphate phosphatase, EC 3.1.3.74
   H2O + Pyridoxine 5'-phosphate => Phosphate + Pyridoxine  (cytosol)
   Genes: k141_19_20

29. Pyridoxine kinase, EC 2.7.1.35
   ATP + Pyridoxine => ADP + H+ + Pyridoxine 5'-phosphate  (cytosol)
   Genes: k141_87_77

30. Thiazole phosphate synthesis
   ATP + L-Cysteine + 1-deoxy-D-xylulose 5-phosphate + L-Tyrosine => 4-Hydroxy-benzyl alcohol + 4-Methyl-5-(2-phosphoethyl)-thiazole + L-Alanine + AMP + CO2 + H2O + H+ + Diphosphate  (cytosol)
   Genes: k141_120_102 or k141_46_18 or k141_46_21 or k141_89_23 or (k141_120_102 and k141_46_18) or (k141_46_18 and k141_46_19 and k141_46_21) or (k141_46_18 and k141_46_19 and k141_46_21 and k141_46_23)

31. Thiamine-phosphate diphosphorylase, EC 2.5.1.3
   2-Methyl-4-amino-5-hydroxymethylpyrimidine diphosphate + 4-Methyl-5-(2-phosphoethyl)-thiazole + H+ => Diphosphate + Thiamin monophosphate  (cytosol)
   Genes: k141_17_5 or k141_46_22

32. Thiamine-phosphate kinase, EC 2.7.4.16
   ATP + Thiamin monophosphate => ADP + Thiamine diphosphate  (cytosol)
   Genes: k141_18_28

33. 2-oxoglutarate decarboxylase, EC 4.1.1.71
   2-Oxoglutarate + H+ + Thiamine diphosphate => CO2 + Succinate semialdehyde-thiamin diphosphate anion  (cytosol)
   Genes: k141_19_22

34. 2-succinyl-6-hydroxy-2,4-cyclohexadiene 1-carboxylate synthase
   Isochorismate + Succinate semialdehyde-thiamin diphosphate anion => 2-Succinyl-6-hydroxy-2,4-cyclohexadiene-1-carboxylate + Pyruvate + Thiamine diphosphate  (cytosol)
   Genes: k141_19_22

35. O-succinylbenzoate-CoA synthase, EC 4.2.1.113
   2-Succinyl-6-hydroxy-2,4-cyclohexadiene-1-carboxylate => H2O + O-Succinylbenzoate  (cytosol)

36. O-succinylbenzoate-CoA ligase, EC 6.2.1.26
   ATP + CoA + O-Succinylbenzoate => AMP + Diphosphate + O-Succinylbenzoyl-CoA  (cytosol)
   Genes: k141_14_41

37. 1,4-dihydroxy-2-napthoyl-CoA synthase
   H+ + O-Succinylbenzoyl-CoA => 1,4-dihydroxy-2-napthoyl-CoA + H2O  (cytosol)
   Genes: k141_19_23

38. 1,4-dihydroxy-2-napthoyl-CoA thioesterase
   1,4-dihydroxy-2-napthoyl-CoA + H2O => CoA + 1,4-Dihydroxy-2-naphthoate + H+  (cytosol)
   Genes: k141_19_20

39. Naphthoate synthase, EC 4.1.3.36
   O-Succinylbenzoyl-CoA => CoA + 1,4-Dihydroxy-2-naphthoate  (cytosol)
   Genes: k141_19_23

40. Thiamin pyrophosphatase, EC 3.6.1.-, 3.6.1.15
   H2O + Thiamine diphosphate => H+ + Phosphate + Thiamin monophosphate  (cytosol)
   Genes: k141_81_155

41. 8-amino-7-oxononanoate synthase, EC 2.3.1.47
   L-Alanine + H+ + Pimeloyl-CoA <=> 8-Amino-7-oxononanoate + CO2 + CoA  (cytosol)
   Genes: k141_112_149 or k141_34_15 or k141_81_291

42. Adenosylmethionine-8-amino-7-oxononanoate transaminase, EC 2.6.1.62
   8-Amino-7-oxononanoate + S-Adenosyl-L-methionine <=> S-Adenosyl-4-methylthio-2-oxobutanoate + 7,8-Diaminononanoate  (cytosol)
   Genes: k141_34_14

43. Dethiobiotin synthase, EC 6.3.3.3
   ATP + CO2 + 7,8-Diaminononanoate => ADP + Dethiobiotin + 3 H+ + Phosphate  (cytosol)
   Genes: k141_34_18

44. Biotin synthase (ala-L producing)
   L-Cysteine + Dethiobiotin <=> L-Alanine + Biotin + 2 H+  (cytosol)
   Genes: k141_34_14

45. Biotin synthase, EC 2.8.1.6
   Dethiobiotin + 2 Sulfur <=> Biotin + Hydrogen sulfide  (cytosol)
   Genes: k141_34_14 or k141_89_24

46. Biotin synthase, EC 2.8.1.6
   S-Adenosyl-L-methionine + Dethiobiotin + Sulfur => Biotin + 5'-Deoxyadenosine + H+ + L-Methionine  (cytosol)
   Genes: k141_34_14

47. 5'-deoxyadenosine nuclosidase
   5'-Deoxyadenosine + H2O => 5'-deoxyribose + Adenine  (cytosol)

48. DTBTST
   2 S-Adenosyl-L-methionine + Dethiobiotin + Sulfur => Biotin + 2 5'-Deoxyadenosine + 2 L-Methionine  (cytosol)
   Genes: k141_34_14

49. Glutamyl-tRNA synthetase, EC 6.1.1.17, 6.1.1.24
   ATP + L-Glutamate + TRNA (Glu) => AMP + L-Glutamyl-tRNA(Glu) + Diphosphate  (cytosol)
   Genes: k141_35_28 or k141_96_7

50. Glutamyl-tRNA reductase, EC 1.2.1.70
   L-Glutamyl-tRNA(Glu) + H+ + NADPH => L-Glutamate 1-semialdehyde + NADP+ + TRNA (Glu)  (cytosol)

51. GSEALD
   L-Glutamate 1-semialdehyde + H2O + NADP+ => L-Glutamate + 2 H+ + NADPH  (cytosol)

52. O-Phospho-4-hydroxy-L-threonine:2-oxoglutarate aminotransferase, EC 2.6.1.52
   L-Glutamate + 2-Oxo-3-hydroxy-4-phosphobutanoate <=> 2-Oxoglutarate + O-Phospho-4-hydroxy-L-threonine  (cytosol)
   Genes: k141_70_236

53. 2-succinyl-5-enolpyruvyl-6-hydroxy-3-cyclohexene-1-carboxylate synthase, EC 2.2.1.9
   2-Oxoglutarate + H+ + Isochorismate => 2-succinyl-5-enolpyruvyl-6-hydroxy-3-cyclohexene-1-carboxylate + CO2  (cytosol)
   Genes: k141_19_22

54. 2-succinyl-6-hydroxy-2,4-cyclohexadiene 1-carboxylate synthase, EC 4.2.99.20
   2-succinyl-5-enolpyruvyl-6-hydroxy-3-cyclohexene-1-carboxylate => 2-Succinyl-6-hydroxy-2,4-cyclohexadiene-1-carboxylate + Pyruvate  (cytosol)
   Genes: k141_19_22

55. 4-Hydroxy-L-threonine synthase, EC 4.2.3.1
   H2O + O-Phospho-4-hydroxy-L-threonine => 4-Hydroxy-L-threonine + Phosphate  (cytosol)
   Genes: k141_27_257

56. Adenosyl cobinamide kinase, EC 2.7.1.156
   Adenosyl cobinamide + ATP => Adenosyl cobinamide phosphate + ADP + H+  (cytosol)
   Genes: k141_26_76 or k141_26_77

57. 4-amino-2-methyl-5-phosphomethylpyrimidine synthetase
   5-amino-1-(5-phospho-D-ribosyl)imidazole + H2O + NAD+ => 4-Amino-2-methyl-5-phosphomethylpyrimidine + 2 Formate + 3 H+ + NADH  (cytosol)
   Genes: k141_46_20

58. Phosphomethylpyrimidine kinase, EC 2.7.4.7
   4-Amino-2-methyl-5-phosphomethylpyrimidine + ATP => 2-Methyl-4-amino-5-hydroxymethylpyrimidine diphosphate + ADP  (cytosol)
   Genes: k141_17_5 or k141_87_77

59. Aspartate 1-decarboxylase, EC 4.1.1.11, 4.1.1.15
   L-Aspartate + H+ => Beta-Alanine + CO2  (cytosol)
   Genes: k141_65_138 or k141_98_85

60. Pantothenate synthase, EC 6.3.2.1
   Beta-Alanine + ATP + (R)-Pantoate => AMP + H+ + (R)-Pantothenate + Diphosphate  (cytosol)
   Genes: k141_98_86

61. L-aspartate oxidase
   L-Aspartate + Ubiquinone-8 => H+ + Iminoaspartate + Ubiquinol-8  (cytosol)
   Genes: k141_81_88

62. Quinolinate synthase, EC 2.5.1.72
   Dihydroxyacetone phosphate + Iminoaspartate => 2 H2O + Phosphate + Quinolinate  (cytosol)
   Genes: k141_81_145

63. Nicotinate-nucleotide diphosphorylase (carboxylating), EC 2.4.2.19
   2 H+ + 5-Phospho-alpha-D-ribose 1-diphosphate + Quinolinate => CO2 + Nicotinate D-ribonucleotide + Diphosphate  (cytosol)
   Genes: k141_86_180

64. L-aspartate oxidase
   L-Aspartate + Menaquinone 8 => H+ + Iminoaspartate + Menaquinol 8  (cytosol)
   Genes: k141_81_88

65. L-aspartate oxidase, EC 1.5.99
   L-Aspartate + Fumarate => H+ + Iminoaspartate + Succinate  (cytosol)
   Genes: k141_81_88

66. L-aspartate oxidase, EC 1.4.3.16
   L-Aspartate + O2 => Hydrogen peroxide + H+ + Iminoaspartate  (cytosol)
   Genes: k141_81_88

67. 6-carboxyhexanoate-CoA ligase, EC 6.2.1.14
   ATP + CoA + Pimelate => AMP + Pimeloyl-CoA + Diphosphate  (cytosol)

68. 3,4-Dihydroxy-2-butanone-4-phosphate synthase, EC 4.1.99.12
   D-Ribulose 5-phosphate => 3,4-dihydroxy-2-butanone 4-phosphate + Formate  (cytosol)
   Genes: k141_59_24

69. Riboflavin synthase, EC 2.5.1.78, 2.5.1.9
   4-(1-D-Ribitylamino)-5-aminouracil + 3,4-dihydroxy-2-butanone 4-phosphate => 6,7-Dimethyl-8-(1-D-ribityl)lumazine + 2 H2O + Phosphate  (cytosol)
   Genes: k141_35_34 or k141_98_107 or (k141_35_34 and k141_98_107)

70. Riboflavin synthase, EC 2.5.1.9
   2 6,7-Dimethyl-8-(1-D-ribityl)lumazine => 4-(1-D-Ribitylamino)-5-aminouracil + Riboflavin C17H20N4O6  (cytosol)
   Genes: k141_35_34 or k141_98_107 or (k141_35_34 and k141_98_107)

71. Riboflavin kinase, EC 2.7.1.26
   ATP + Riboflavin C17H20N4O6 => ADP + FMN C17H19N4O9P + H+  (cytosol)
   Genes: k141_65_117

72. FMN adenylyltransferase, EC 2.7.7.2
   ATP + FMN C17H19N4O9P + H+ => FAD + Diphosphate  (cytosol)
   Genes: k141_65_117

73. FMN reductase, EC 1.5.1.-, 1.5.1.38, 1.5.1.39
   FMN C17H19N4O9P + H+ + NADPH => Reduced FMN + NADP+  (cytosol)
   Genes: k141_112_89 or k141_94_84

74. 1-Deoxy-D-xylulose kinase, EC 2.7.1
   ATP + 1-deoxy-D-xylulose => ADP + 1-deoxy-D-xylulose 5-phosphate + H+  (cytosol)
   Genes: k141_17_3 or k141_87_39

75. Erythrose 4-phosphate dehydrogenase, EC 1.2.1.72
   D-Erythrose 4-phosphate + H2O + NAD+ <=> 4-Phospho-D-erythronate + 2 H+ + NADH  (cytosol)
   Genes: k141_98_97

76. Erythronate 4-phosphate (4per) dehydrogenase, EC 1.1.1.290
   4-Phospho-D-erythronate + NAD+ <=> H+ + NADH + 2-Oxo-3-hydroxy-4-phosphobutanoate  (cytosol)
   Genes: k141_120_50 or k141_86_169

77. GDP diphosphokinase, EC 2.7.6.5
   ATP + GDP => AMP + H+ + Guanosine 3',5'-bis(diphosphate)  (cytosol)
   Genes: k141_46_59 or k141_74_222

78. Guanosine-3',5'-bis(diphosphate) 3'-diphosphatase, EC 3.1.7.2
   H2O + Guanosine 3',5'-bis(diphosphate) => GDP + Diphosphate  (cytosol)
   Genes: k141_74_222 or k141_98_34

79. Glutathione oxidoreductase, EC 1.8.1.7
   Oxidized glutathione + H+ + NADPH <=> 2 Reduced glutathione + NADP+  (cytosol)
   Genes: k141_65_67 or k141_86_202

80. Formaldehyde glutathione ligase (spontaneous), EC 4.4.1.22
   Formaldehyde + Reduced glutathione <=> Hydroxymethylglutathione  (cytosol)
   Genes: none (spontaneous)

81. Formaldehyde dehydrogenase, EC 1.1.1.284
   Hydroxymethylglutathione + NAD+ <=> S-Formylglutathione + H+ + NADH  (cytosol)
   Genes: k141_73_204 or k141_87_143

82. S-Formylglutathione hydralase, EC 3.1.2.12
   S-Formylglutathione + H2O => Formate + Reduced glutathione + H+  (cytosol)
   Genes: k141_121_46

83. Glutathione hydralase (periplasmic), EC 3.4.19.13
   Reduced glutathione + H2O => Cys Gly + L-Glutamate  (periplasm)

84. GTP cyclohydrolase I, EC 3.5.4.16
   GTP + H2O => 2-Amino-4-hydroxy-6-(erythro-1,2,3-trihydroxypropyl)dihydropteridine triphosphate + Formate + H+  (cytosol)
   Genes: k141_31_53

85. Dihydroneopterin triphosphate pyrophosphatase, EC 3.6.1.67
   2-Amino-4-hydroxy-6-(erythro-1,2,3-trihydroxypropyl)dihydropteridine triphosphate + H2O => Dihydroneopterin monophosphate + H+ + Diphosphate  (cytosol)
   Genes: k141_70_252 or k141_78_51 or k141_89_11

86. Dihydroneopterin monophosphate dephosphorylase, EC 3.6.1.-
   Dihydroneopterin monophosphate + H2O => Dihydroneopterin + Phosphate  (cytosol)
   Genes: k141_14_88 or k141_70_252 or k141_89_11

87. Dihydroneopterin aldolase reversible, EC 4.1.2.25
   Dihydroneopterin <=> 6-hydroxymethyl dihydropterin + Glycolaldehyde  (cytosol)
   Genes: k141_86_120

88. 6-hydroxymethyl-dihydropterin pyrophosphokinase, EC 2.7.6.3
   6-hydroxymethyl dihydropterin + ATP => 6-hydroxymethyl-dihydropterin pyrophosphate + AMP + H+  (cytosol)
   Genes: k141_73_147 or k141_81_60

89. GTP cyclohydrolase II (25drapp), EC 3.5.4.25
   GTP + 3 H2O => 2,5-Diamino-6-(ribosylamino)-4-(3H)-pyrimidinone 5'-phosphate + Formate + 2 H+ + Diphosphate  (cytosol)
   Genes: k141_59_24

90. Diaminohydroxyphosphoribosylaminopryrimidine deaminase (25drapp), EC 3.5.4.26
   2,5-Diamino-6-(ribosylamino)-4-(3H)-pyrimidinone 5'-phosphate + H2O + H+ => 5-Amino-6-(5'-phosphoribosylamino)uracil + Ammonium  (cytosol)
   Genes: k141_73_84

91. 5-amino-6-(5-phosphoribosylamino)uracil reductase, EC 1.1.1.193
   5-Amino-6-(5'-phosphoribosylamino)uracil + H+ + NADPH => 5-Amino-6-(5'-phosphoribitylamino)uracil + NADP+  (cytosol)
   Genes: k141_73_84

92. Pyrimidine phosphatase, EC 3.1.3.-, 3.1.3.104
   5-Amino-6-(5'-phosphoribitylamino)uracil + H2O => 4-(1-D-Ribitylamino)-5-aminouracil + Phosphate  (cytosol)
   Genes: k141_74_88 or (k141_35_34 and k141_98_107)

93. GTP diphosphokinase, EC 2.7.6.5
   ATP + GTP => AMP + Guanosine 3'-diphosphate 5'-triphosphate + H+  (cytosol)
   Genes: k141_46_59 or k141_74_222

94. Guanosine 3'-diphosphate 5'-triphosphate 3'-diphosphatase, EC 3.1.7.2
   Guanosine 3'-diphosphate 5'-triphosphate + H2O => GTP + Diphosphate  (cytosol)
   Genes: k141_74_222 or k141_98_34

95. Hydroxyethylthiazole kinase, EC 2.7.1.50
   4-Methyl-5-(2-hydroxyethyl)-thiazole + ATP => 4-Methyl-5-(2-phosphoethyl)-thiazole + ADP + H+  (cytosol)
   Genes: k141_46_22 or k141_89_23

96. Hydroxymethylpyrimidine kinase (ATP), EC 2.7.1.49
   4-Amino-5-hydroxymethyl-2-methylpyrimidine + ATP => 4-Amino-2-methyl-5-phosphomethylpyrimidine + ADP + H+  (cytosol)
   Genes: k141_17_5

97. Isochorismate synthase, EC 5.4.4.2
   Chorismate <=> Isochorismate  (cytosol)
   Genes: k141_19_21 or k141_19_22

98. Lipoate-ATP adenylate transferase, EC 2.7.7.63, 6.3.1.20
   ATP + Lipoate + H+ => Lipoyl-AMP + Diphosphate  (cytosol)
   Genes: k141_121_180

99. Lipoyl-adenylate protein ligase
   Lipoyl-AMP => AMP + Lipoate (protein bound)  (cytosol)
   Genes: k141_121_180

100. 3-methyl-2-oxobutanoate hydroxymethyltransferase, EC 2.1.2.11
   3-Methyl-2-oxobutanoate + H2O + 5,10-Methylenetetrahydrofolate => 2-Dehydropantoate + 5,6,7,8-Tetrahydrofolate  (cytosol)
   Genes: k141_46_57

101. 2-dehydropantoate 2-reductase, EC 1.1.1.169
   2-Dehydropantoate + H+ + NADPH => NADP+ + (R)-Pantoate  (cytosol)
   Genes: k141_26_107

102. NAD diphosphatase, EC 3.6.1.22, 3.6.1.9
   H2O + NAD+ => AMP + 2 H+ + NMN  (cytosol)
   Genes: k141_102_34 or k141_81_317 or k141_86_198

103. Nicotinamide-nucleotide adenylyltransferase, EC 2.7.7.1, 2.7.7.18
   ATP + H+ + NMN => NAD+ + Diphosphate  (cytosol)
   Genes: k141_20_37

104. Nicotinamide-nucleotide amidase, EC 3.5.1.42
   H2O + NMN => Ammonium + Nicotinate D-ribonucleotide  (cytosol)
   Genes: k141_108_23

105. NAD kinase, EC 2.7.1.23
   ATP + NAD+ => ADP + H+ + NADP+  (cytosol)
   Genes: k141_31_39

106. NAD nucleosidase, EC 3.2.2.5, 3.2.2.6, 3.5.1.-
   H2O + NAD+ => ADPribose + H+ + Nicotinamide  (cytosol)

107. Nicotinamidase, EC 3.5.1.19
   H2O + Nicotinamide => Nicotinate + Ammonium  (cytosol)
   Genes: k141_27_224

108. Nicotinic acid mononucleotide pyrophosphorylase, EC 6.3.4.21
   ATP + H2O + Nicotinate + 5-Phospho-alpha-D-ribose 1-diphosphate => ADP + Nicotinate D-ribonucleotide + Phosphate + Diphosphate  (cytosol)
   Genes: k141_20_13

109. NAD synthase (nh3), EC 6.3.1.5, 6.3.5.1
   ATP + Deamino-NAD+ + Ammonium => AMP + H+ + NAD+ + Diphosphate  (cytosol)
   Genes: k141_121_98

110. Phosphopantothenate-cysteine ligase, EC 6.3.2.5
   D-4'-Phosphopantothenate + CTP + L-Cysteine => N-((R)-4-Phosphopantothenoyl)-L-cysteine + CMP + H+ + Diphosphate  (cytosol)
   Genes: k141_112_159

111. Phosphopantothenoylcysteine decarboxylase, EC 4.1.1.36
   N-((R)-4-Phosphopantothenoyl)-L-cysteine + H+ => CO2 + Pantetheine 4'-phosphate  (cytosol)
   Genes: k141_112_159

112. Pantetheine-phosphate adenylyltransferase, EC 2.7.7.3
   ATP + H+ + Pantetheine 4'-phosphate => Dephospho-CoA + Diphosphate  (cytosol)
   Genes: k141_102_18

113. Dephospho-CoA kinase, EC 2.7.1.24
   ATP + Dephospho-CoA => ADP + CoA + H+  (cytosol)
   Genes: k141_28_124

114. Tyrosine lyase, EC 4.1.99.19
   S-Adenosyl-L-methionine + NADPH + L-Tyrosine => P-Cresol + 5'-Deoxyadenosine + Dehydroglycine + H+ + L-Methionine + NADP+  (cytosol)
   Genes: k141_46_21

Genes: k141_27_257, k141_17_32, k141_17_33, k141_76_86, k141_94_99, k141_94_100, k141_26_76, k141_26_77, k141_15_11, k141_34_14, k141_98_124, k141_46_20, k141_112_149, k141_34_15, k141_81_291, k141_73_84, k141_65_138, k141_98_85, k141_81_88, k141_89_24, k141_24_90, k141_59_24, k141_34_18, k141_26_142, k141_26_143, k141_73_17, k141_35_18, k141_20_34, k141_19_23, k141_19_20, k141_86_120, k141_73_147, k141_26_123, k141_81_9, k141_26_120, k141_98_40, k141_14_88, k141_70_252, k141_89_11, k141_78_51, k141_28_124, k141_26_107, k141_26_247, k141_112_94, k141_74_132, k141_17_3, k141_87_39, k141_98_97, k141_73_204, k141_87_143, k141_65_117, k141_112_89, k141_94_84, k141_46_59, k141_74_222, k141_98_34, k141_35_28, k141_96_7, k141_73_86, k141_65_67, k141_86_202, k141_31_53, k141_46_22, k141_89_23, k141_17_5, k141_81_60, k141_19_21, k141_19_22, k141_121_180, k141_65_102, k141_31_9, k141_31_45, k141_46_57, k141_102_34, k141_81_317, k141_86_198, k141_31_39, k141_121_98, k141_20_13, k141_20_37, k141_108_23, k141_27_224, k141_86_180, k141_70_236, k141_98_86, k141_86_167, k141_31_40, k141_98_1, k141_120_50, k141_86_169, k141_74_88, k141_35_34, k141_98_107, k141_87_77, k141_112_159, k141_102_18, k141_81_145, k141_121_46, k141_14_41, k141_81_155, k141_120_102, k141_46_18, k141_46_21, k141_46_19, k141_46_23, k141_18_28

Subsystem: Cofactor and Prosthetic Group Biosynthesis